bin39.mdl (vicru93/Community-scale-metabolic-modelling-in-AD): Carbon fixation in photosynthetic organisms
Organism: an organism or community that the file does not name
3 reactions and 14 genes.
The model file names no subsystems; reactions are grouped by the subsystem or pathway that their identifiers have in BiGG, VMH, KEGG or MetaCyc, so a group may be only a fragment of its pathway.

- Sedoheptulose 1,7-bisphosphate ⇌ Glycerone-phosphate + D-Erythrose4-phosphate in the cytosol. Sedoheptulose 1,7-bisphosphate D-glyceraldehyde-3-phosphate-lyase (EC 4.1.2.-, 4.1.2.13), encoded by bin39.fa_assembly.RAST.CDS.2326_mRNA and bin39.fa_assembly.RAST.CDS.2326.
- D-fructose-6-phosphate + Glyceraldehyde3-phosphate ⇌ D-Xylulose5-phosphate + D-Erythrose4-phosphate in the cytosol. D-Fructose 6-phosphate:D-glyceraldehyde-3-phosphate glycolaldehyde transferase (EC 2.2.1.1), encoded by (bin39.fa_assembly.RAST.CDS.303 and bin39.fa_assembly.RAST.CDS.303_mRNA and bin39.fa_assembly.RAST.CDS.1445_mRNA and bin39.fa_assembly.RAST.CDS.96_mRNA and bin39.fa_assembly.RAST.CDS.96 and bin39.fa_assembly.RAST.CDS.1445) or (bin39.fa_assembly.RAST.CDS.1444 and bin39.fa_assembly.RAST.CDS.1444_mRNA and bin39.fa_assembly.RAST.CDS.304 and bin39.fa_assembly.RAST.CDS.95 and bin39.fa_assembly.RAST.CDS.95_mRNA and bin39.fa_assembly.RAST.CDS.304_mRNA).
- H2O + Sedoheptulose 1,7-bisphosphate → Phosphate + Sedoheptulose7-phosphate in the cytosol. Sedoheptulose 1,7-bisphosphate 1-phosphohydrolase (EC 3.1.3.11, 3.1.3.37), no gene assigned.

Genes: bin39.fa_assembly.RAST.CDS.2326_mRNA, bin39.fa_assembly.RAST.CDS.2326, bin39.fa_assembly.RAST.CDS.303, bin39.fa_assembly.RAST.CDS.303_mRNA, bin39.fa_assembly.RAST.CDS.1445_mRNA, bin39.fa_assembly.RAST.CDS.96_mRNA, bin39.fa_assembly.RAST.CDS.96, bin39.fa_assembly.RAST.CDS.1445, bin39.fa_assembly.RAST.CDS.1444, bin39.fa_assembly.RAST.CDS.1444_mRNA, bin39.fa_assembly.RAST.CDS.304, bin39.fa_assembly.RAST.CDS.95, bin39.fa_assembly.RAST.CDS.95_mRNA, bin39.fa_assembly.RAST.CDS.304_mRNA